AGORA2 Klebsiella pneumoniae subsp pneumoniae KPNIH10: CoA synthesis
Organism: Klebsiella pneumoniae subsp pneumoniae KPNIH10
13 reactions and 13 genes.
Reactions are grouped by the subsystem they have in other AGORA2 strains.

- ATP + pantetheine ⇌ ADP + H+ + Pantetheine 4-phosphate in the cytoplasm. ATP:Pantothenate 4-Phosphotransferase (EC 2.7.1.33), encoded by 1094170.3.5457_7.peg.
- ATP + H+ + Pantetheine 4-phosphate → Dephospho-CoA + Diphosphate in the cytoplasm. Phosphopantetheine Adenylyltransferase (Ec 2.7.7.3), encoded by 1094170.3.4358_15.peg.
- ATP + Dephospho-CoA → ADP + CoA + H+ in the cytoplasm. Dephospho Coenzyme A Kinase (EC 2.7.1.24), encoded by 1094170.3.1242_12.peg.
- 2-Dehydropantoate ⇌ 3-methyl-2-oxobutanoate + formaldehyde in the cytoplasm. 2 dehydropantoate formaldehyde lyase 3 methyl 2 oxobutanoate forming, encoded by KPNIH10_RS01255.
- 3-methyl-2-oxobutanoate + H2O + 5,10-Methylenetetrahydrofolate → 2-Dehydropantoate + 5,6,7,8-Tetrahydrofolate in the cytoplasm. 3-methyl-2-oxobutanoate hydroxymethyltransferase (EC 2.1.2.11), encoded by 1094170.3.3962.peg.
- 2-Dehydropantoate + H+ + NADPH → NADP+ + (R)-Pantoate in the cytoplasm. 2-dehydropantoate 2-reductase (EC 1.1.1.169), encoded by 1094170.3.2532.peg or 1094170.3.505.peg.
- beta-alanine + ATP + (R)-Pantoate → AMP + H+ + (R)-Pantothenate + Diphosphate in the cytoplasm. pantothenate synthase (EC 6.3.2.1), encoded by 1094170.3.3961.peg.
- ATP + (R)-Pantothenate → D-4-Phosphopantothenate + ADP + H+ in the cytoplasm. Pantothenate Kinase (EC 2.7.1.33), encoded by 1094170.3.5457_7.peg.
- D-4-Phosphopantothenate + ATP + L-cysteine → N-((R)-4-Phosphopantothenoyl)-L-cysteine + AMP + H+ + Diphosphate in the cytoplasm. Phosphopantothenate-Cysteine Ligase (EC 6.3.2.-, 6.3.2.5), encoded by KPNIH10_RS26400.
- N-((R)-4-Phosphopantothenoyl)-L-cysteine + H+ → CO2 + Pantetheine 4-phosphate in the cytoplasm. Phosphopantothenoylcysteine Decarboxylase (EC 4.1.1.36), encoded by 1094170.3.4363.peg or 1094170.3.4364.peg.
- D-4-Phosphopantothenate + CTP + L-cysteine → N-((R)-4-Phosphopantothenoyl)-L-cysteine + CMP + H+ + Diphosphate in the cytoplasm. (R)-4-Phosphopantothenate:L-Cysteine Ligase Ec:6.3.2.5, encoded by 1094170.3.4363.peg or 1094170.3.4364.peg.
- apoprotein + CoA → acyl carrier protein + H+ + adenosine 3,5-bismonophosphate(4-) in the cytoplasm. acyl-carrier protein synthase (EC 2.7.8.7), encoded by KPNIH10_RS20250.
- acyl carrier protein + H2O → apoprotein + H+ + Pantetheine 4-phosphate in the cytoplasm. [acyl-carrier-protein] phosphodiesterase (EC 3.1.4.14), encoded by KPNIH10_RS05745.